One subsystem of AGORA2 Staphylococcus capitis VCU116, a genome-scale metabolic model of Staphylococcus capitis VCU116, version 2.01: 4 reactions and 9 genes.

1. Cystathionine Gamma-Lyase, EC 4.4.1.1
   H2O + selenomethionine <-> 2-Oxobutanoate + Methaneselenol + Ammonium  (cytosol)
   Genes: 904334.4.233.peg

2. Se-Adenosylselenohomocysteine Hydrolase, EC 3.3.1.1
   H2O + Se-Adenosylselenohomocysteine -> Adenosine + Selenohomocysteine  (cytosol)
   Genes: SEVCU116_RS04255 or WP_002436377.1 or WP_002435937.1

3. Selanocystathionine Beta-Synthase, EC 4.2.1.22
   Selenohomocysteine + L-serine -> H2O + Selenocystathionine  (cytosol)
   Genes: SEVCU116_RS01180

4. selenocysteine synthase, EC 2.9.1.1
   Selenophosphate + L-Seryl-tRNA(Sec) -> H+ + phosphate + L-Selenocysteinyl-tRNA(Sec)  (cytosol)
   Genes: WP_002433145.1 or WP_002434143.1 or WP_002432690.1 or SEVCU116_RS00470

Subsystem: Selenoamino acid metabolism